# Cardiolipin Biosynthesis CL(8:0/17:0/17:0/21:0) (SMP0223996)

Organism: Homo sapiens
Category: Metabolite Pathway / Metabolic

## Summary
Cardiolipin (CL) is an important component of the inner mitochondrial membrane where it constitutes about 20% of the total lipid composition. It is essential for the optimal function of numerous enzymes that are involved in mitochondrial energy metabolism (Wikipedia). Cardiolipin biosynthesis occurs mainly in the mitochondria, but there also exists an alternative synthesis route for CDP-diacylglycerol that takes place in the endoplasmic reticulum. This second route may supplement this pathway. All membrane-localized enzymes are coloured dark green in the image. First, dihydroxyacetone phosphate (or glycerone phosphate) from glycolysis is used by the cytosolic enzyme glycerol-3-phosphate dehydrogenase [NAD(+)] to synthesize sn-glycerol 3-phosphate. Second, the mitochondrial outer membrane enzyme glycerol-3-phosphate acyltransferase esterifies an acyl-group to the sn-1 position of sn-glycerol 3-phosphate to form 1-acyl-sn-glycerol 3-phosphate (lysophosphatidic acid or LPA). Third, the enzyme 1-acyl-sn-glycerol-3-phosphate acyltransferase converts LPA into phosphatidic acid (PA or 1,2-diacyl-sn-glycerol 3-phosphate) by esterifying an acyl-group to the sn-2 position of the glycerol backbone. PA is then transferred to the inner mitochondrial membrane to continue cardiolipin synthesis. Fourth, magnesium-dependent phosphatidate cytidylyltransferase catalyzes the conversion of PA into CDP-diacylglycerol. Fifth, CDP-diacylglycerol--glycerol-3-phosphate 3-phosphatidyltransferase synthesizes phosphatidylglycerophosphate (PGP). Sixth, phosphatidylglycerophosphatase and protein-tyrosine phosphatase dephosphorylates PGP to form phosphatidylglycerol (PG). Last, cardiolipin synthase catalyzes the synthesis of cardiolipin by transferring a phosphatidyl group from a second CDP-diacylglycerol to PG. It requires a divalent metal cation cofactor.

## References
PMID 16678169, PMID 21173190, PMID 22409430, PMID 18238778, PMID 16460752, PMID 24549054, PMID 7772607, PMID 14702039, PMID 17974005